PWY-6946, PWY-6947 in an organism or community that the file does not name
Subsystem of Generated from BioCyc Pathway/Genome Database (bernardnguyen/RetSynth), a genome-scale metabolic model of an organism or community that the file does not name. It holds 6 reactions and 4 genes.

reaction | equation | compartment | EC | gene rule | PMID
RXN-12693: cholesterol dehydrogenase | cholesterol + NAD+ → cholest-5-en-3-one + NADH + H+ | CCO-CYTOSOL | 1.1.1.145 | Rv1106c | -
RXN-17646 | cholest-4-en-3-one + oxygen + NADH + H+ → (25R)-26-hydroxycholest-4-en-3-one + H2O + NAD+ | CCO-CYTOSOL | - | Rv3518c | -
RXN-17647 | (25R)-26-hydroxycholest-4-en-3-one + NADH + H+ + oxygen → (25R)-26-oxocholest-4-en-3-one + NAD+ + 2 H2O | CCO-CYTOSOL | - | Rv3518c | -
RXN-17648 | (25R)-26-oxocholest-4-en-3-one + NADPH + oxygen → (25R)-3-oxocholest-4-en-26-oate + NADP+ + H2O | CCO-CYTOSOL | - | Rv3518c | -
RXN-17650 | (25R)-3-oxocholest-4-en-26-oate + ATP + coenzyme A → (25R)-3-oxocholest-4-en-26-oyl-CoA + AMP + diphosphate | CCO-CYTOSOL | 6.2.1.42 | Rv3515c | -
RXN-17645 | (25S)-3-oxocholest-4-en-26-oyl-CoA ⇌ (25R)-3-oxocholest-4-en-26-oyl-CoA | CCO-CYTOSOL | 5.1.99.4 | Rv1143 | -